One subsystem of AGORA2 Blautia gnavus ERR1022310, a genome-scale metabolic model of Blautia gnavus ERR1022310, version 2.01: 10 reactions and 7 genes.

- apoprotein + CoA -> acyl carrier protein + H+ + adenosine 3,5-bismonophosphate(4-) in the cytosol. acyl-carrier protein synthase (EC 2.7.8.7), no gene assigned.
- 3-methyl-2-oxobutanoate + H2O + 5,10-Methylenetetrahydrofolate -> 2-Dehydropantoate + 5,6,7,8-Tetrahydrofolate in the cytosol. 3-methyl-2-oxobutanoate hydroxymethyltransferase (EC 2.1.2.11), encoded by ERR1022310.contigs.RAST.CDS.129.
- 2-Dehydropantoate + H+ + NADPH <-> NADP+ + (R)-Pantoate in the cytosol. 2 dehydropantoate 2 reductase (EC 1.1.1.169), encoded by ERR1022310.contigs.RAST.CDS.1741.
- beta-alanine + ATP + (R)-Pantoate -> AMP + H+ + (R)-Pantothenate + Diphosphate in the cytosol. pantothenate synthase (EC 6.3.2.1), encoded by ERR1022310.contigs.RAST.CDS.130.
- ATP + (R)-Pantothenate -> D-4-Phosphopantothenate + ADP + H+ in the cytosol. Pantothenate Kinase (EC 2.7.1.33), encoded by ERR1022310.contigs.RAST.CDS.197.
- D-4-Phosphopantothenate + ATP + L-cysteine -> N-((R)-4-Phosphopantothenoyl)-L-cysteine + AMP + H+ + Diphosphate in the cytosol. Phosphopantothenate-Cysteine Ligase (EC 6.3.2.-, 6.3.2.5), encoded by ERR1022310.contigs.RAST.CDS.195.
- N-((R)-4-Phosphopantothenoyl)-L-cysteine + H+ -> CO2 + Pantetheine 4-phosphate in the cytosol. Phosphopantothenoylcysteine Decarboxylase (EC 4.1.1.36), encoded by ERR1022310.contigs.RAST.CDS.195 and ERR1022310.contigs.RAST.CDS.195.
- ATP + H+ + Pantetheine 4-phosphate -> Dephospho-CoA + Diphosphate in the cytosol. Phosphopantetheine Adenylyltransferase (Ec 2.7.7.3), encoded by ERR1022310.contigs.RAST.CDS.645.
- ATP + Dephospho-CoA -> ADP + CoA + H+ in the cytosol. Dephospho Coenzyme A Kinase (EC 2.7.1.24), encoded by ERR1022310.contigs.RAST.CDS.2761.
- D-4-Phosphopantothenate + CTP + L-cysteine -> N-((R)-4-Phosphopantothenoyl)-L-cysteine + CMP + H+ + Diphosphate in the cytosol. (R)-4-Phosphopantothenate:L-Cysteine Ligase Ec:6.3.2.5, encoded by ERR1022310.contigs.RAST.CDS.195.

Subsystem: CoA synthesis